A KEGG organism pathway
Organism: Staphylococcus epidermidis SEI (Prokaryotes > Bacteria > Bacilli > Staphylococcus)
The steps and any description are KEGG's general ones. This genome's genes are matched to them by orthology.

Reaction sequence 1
1. D-Fructose 6-phosphate => D-Glucosamine 6-phosphate. L-Glutamine + D-Fructose 6-phosphate <=> L-Glutamate + D-Glucosamine 6-phosphate (R00768, EC 2.6.1.16). Catalysed by glutamine---fructose-6-phosphate transaminase (isomerizing): glmS (DP17_695).
2. D-Glucosamine 6-phosphate => alpha-D-Glucosamine 1-phosphate. alpha-D-Glucosamine 1-phosphate <=> D-Glucosamine 6-phosphate (R02060, EC 5.4.2.10). Catalysed by phosphoglucosamine mutase: glmM (DP17_696).
3. alpha-D-Glucosamine 1-phosphate => N-Acetyl-alpha-D-glucosamine 1-phosphate. Acetyl-CoA + alpha-D-Glucosamine 1-phosphate <=> CoA + N-Acetyl-alpha-D-glucosamine 1-phosphate (R05332, EC 2.3.1.157). Catalysed by bifunctional UDP-N-acetylglucosamine pyrophosphorylase / glucosamine-1-phosphate N-acetyltransferase: glmU (DP17_1557).
4. N-Acetyl-alpha-D-glucosamine 1-phosphate => UDP-N-acetyl-alpha-D-glucosamine. UTP + N-Acetyl-alpha-D-glucosamine 1-phosphate <=> Diphosphate + UDP-N-acetyl-alpha-D-glucosamine (R00416, EC 2.7.7.23). Catalysed by bifunctional UDP-N-acetylglucosamine pyrophosphorylase / glucosamine-1-phosphate N-acetyltransferase: glmU.
5. UDP-N-acetyl-alpha-D-glucosamine => UDP-N-acetyl-3-(1-carboxyvinyl)-D-glucosamine. Phosphoenolpyruvate + UDP-N-acetyl-alpha-D-glucosamine <=> UDP-N-acetyl-3-(1-carboxyvinyl)-D-glucosamine + Orthophosphate (R00660, EC 2.5.1.7). Catalysed by UDP-N-acetylglucosamine 1-carboxyvinyltransferase: murA (DP17_642), murA (DP17_667).
6. UDP-N-acetyl-3-(1-carboxyvinyl)-D-glucosamine => UDP-N-acetylmuramate. UDP-N-acetylmuramate + NAD+ <=> UDP-N-acetyl-3-(1-carboxyvinyl)-D-glucosamine + NADH + H+ (R03191, EC 1.3.1.98). Catalysed by UDP-N-acetylmuramate dehydrogenase: murB (DP17_1817). Alternatively: UDP-N-acetylmuramate + NADP+ <=> UDP-N-acetyl-3-(1-carboxyvinyl)-D-glucosamine + NADPH + H+ (R03192, EC 1.3.1.98). Catalysed by UDP-N-acetylmuramate dehydrogenase: murB.

Reaction sequence 2
1. alpha-D-Glucose => alpha-D-Glucose 6-phosphate. ATP + alpha-D-Glucose <=> ADP + alpha-D-Glucose 6-phosphate (R01786, EC 2.7.1.2). Catalysed by glucokinase: DP17_191.
2. alpha-D-Glucose 6-phosphate => D-Glucose 1-phosphate. D-Glucose 1-phosphate <=> alpha-D-Glucose 6-phosphate (R00959, EC 5.4.2.2). Catalysed by phosphoglucomutase: pgcA (DP17_985).
3. D-Glucose 1-phosphate => UDP-glucose. UTP + D-Glucose 1-phosphate <=> Diphosphate + UDP-glucose (R00289, EC 2.7.7.9). Catalysed by UTP--glucose-1-phosphate uridylyltransferase: galU (DP17_986).

Further reactions
* D-Fructose 6-phosphate <=> D-Mannose 6-phosphate. D-Mannose 6-phosphate <=> D-Fructose 6-phosphate (R00772, EC 5.3.1.8). Catalysed by mannose-6-phosphate isomerase: manA (DP17_1161), manA (DP17_688).
* UDP-N-acetyl-alpha-D-glucosamine <=> UDP-N-acetyl-D-mannosamine (R00420, EC 5.1.3.14). Catalysed by UDP-N-acetylglucosamine 2-epimerase (non-hydrolysing): DP17_653.
* alpha-D-Glucose 6-phosphate <=> D-Fructose 6-phosphate (R13199, EC 5.3.1.9). Catalysed by glucose-6-phosphate isomerase: pgi (DP17_1952).
* D-Fructose => D-Fructose 6-phosphate. ATP + D-Fructose <=> ADP + D-Fructose 6-phosphate (R00760, EC 2.7.1.4). Catalysed by fructokinase: DP17_582.

The pathway described above: Biosynthesis of nucleotide sugars - Staphylococcus epidermidis SEI
KEGG pathway seps01250
Class: Pathway map

Modules complete in this genome
* UDP-Glc biosynthesis, Glc => UDP-Glc (M00549)
* UDP-GlcNAc biosynthesis, prokaryotes, Fru-6P => UDP-GlcNAc (M00909)
* UDP-MurNAc biosynthesis, Fru-6P => UDP-MurNAc (M00995)
